SRR9220185.asm1 (Gibbons-Lab/2021_microbiome_course_data): Transport, extracellular
Organism: an organism or community that the file does not name
54 reactions and 55 genes.
The model file names no subsystems; reactions are grouped by the subsystem or pathway that their identifiers have in BiGG, VMH, KEGG or MetaCyc, so a group may be only a fragment of its pathway.

1. L arabinitol transport via passive diffusion (ABTt)
   L Arabinitol [extracellular space] <-> L Arabinitol [cytosol]

2. 4 aminobutyrate reversible transport in via proton symport (ABUTt2r)
   4-Aminobutanoate [extracellular space] + H+ [extracellular space] -> 4-Aminobutanoate [cytosol] + H+ [cytosol]
   Genes: k141_9_46

3. Acetaldehyde reversible transport (ACALDt)
   Acetaldehyde [extracellular space] <-> Acetaldehyde [cytosol]
   Genes: none (spontaneous)

4. N-acetyl-D-mannosamine transport via PTS (ACMANApts)
   N-Acetyl-D-mannosamine [extracellular space] + Phosphoenolpyruvate [cytosol] -> N-Acetyl-D-mannosamine 6-phosphate [cytosol] + Pyruvate [cytosol]
   Genes: k141_9_5 or (k141_113_53 and k141_113_54)

5. N-acetylneuraminate proton symport (ACNAMt2)
   N-Acetylneuraminate [extracellular space] + H+ [extracellular space] -> N-Acetylneuraminate [cytosol] + H+ [cytosol]
   Genes: k141_95_128

6. L alanine reversible transport via proton symport (ALAt2r)
   L-Alanine [extracellular space] + H+ [extracellular space] -> L-Alanine [cytosol] + H+ [cytosol]
   Genes: k141_56_19

7. Alanine-Sodium symporter (ALAt4)
   L-Alanine [extracellular space] + Sodium [extracellular space] -> L-Alanine [cytosol] + Sodium [cytosol]
   Genes: k141_56_19 or k141_98_9

8. L arganine reversible transport via proton symport (ARGt2r)
   L-Arginine [extracellular space] + H+ [extracellular space] -> L-Arginine [cytosol] + H+ [cytosol]
   Genes: k141_98_9

9. ARGtiDF (ARGt5r)
   L-Arginine [extracellular space] <-> L-Arginine [cytosol]
   Genes: k141_98_9

10. Benzoate transport (diffusion) (BZt)
   Benzoate [extracellular space] <-> Benzoate [cytosol]
   Genes: none (spontaneous)

11. CAATPS
   ATP [cytosol] + 2 Calcium [cytosol] + H2O [cytosol] -> ADP [cytosol] + 2 Calcium [extracellular space] + H+ [extracellular space] + Phosphate [cytosol]
   Genes: k141_95_102

12. Citrate reversible transport via symport (CITt2r)
   Citrate [extracellular space] + H+ [extracellular space] -> Citrate [cytosol] + H+ [cytosol]
   Genes: k141_186_79 or k141_67_36

13. Citrate transport via sodium symport (CITt4_1)
   Citrate [extracellular space] + Sodium [extracellular space] -> Citrate [cytosol] + Sodium [cytosol]
   Genes: k141_186_79

14. CO2 transporter via diffusion (CO2t)
   CO2 [extracellular space] <-> CO2 [cytosol]
   Genes: k141_168_82 (can also be spontaneous)

15. L cysteine reversible transport via proton symport (CYSt2r)
   L-Cysteine [extracellular space] + H+ [extracellular space] -> L-Cysteine [cytosol] + H+ [cytosol]
   Genes: k141_118_35

16. Cytidine transport in via sodium symport (CYTDt4)
   Cytidine [extracellular space] + Sodium [extracellular space] -> Cytidine [cytosol] + Sodium [cytosol]
   Genes: k141_115_32

17. Deoxyadenosine transport in via proton symport (DADNt2)
   Deoxyadenosine [extracellular space] + H+ [extracellular space] -> Deoxyadenosine [cytosol] + H+ [cytosol]
   Genes: k141_115_32

18. Deoxycytidine transport in via proton symport (DCYTt2)
   Deoxycytidine [extracellular space] + H+ [extracellular space] -> Deoxycytidine [cytosol] + H+ [cytosol]
   Genes: k141_115_32

19. Deoxyguanosine transport in via proton symport (DGSNt2)
   Deoxyguanosine [extracellular space] + H+ [extracellular space] -> Deoxyguanosine [cytosol] + H+ [cytosol]
   Genes: k141_115_32

20. Deoxyinosine transport in via proton symport (DINSt2)
   Deoxyinosine [extracellular space] + H+ [extracellular space] -> Deoxyinosine [cytosol] + H+ [cytosol]
   Genes: k141_115_32

21. Deoxyribose transport via ABC system (DRIBabc)
   ATP [cytosol] + Deoxyribose [extracellular space] + H2O [cytosol] -> ADP [cytosol] + Deoxyribose [cytosol] + H+ [cytosol] + Phosphate [cytosol]
   Genes: k141_98_33 or (k141_6_10 and k141_95_129 and k141_98_33)

22. Deoxyuridine transport in via proton symport (DURIt2)
   Deoxyuridine [extracellular space] + H+ [extracellular space] -> Deoxyuridine [cytosol] + H+ [cytosol]
   Genes: k141_115_32

23. Ethanolamine transport via diffusion  extracellular (ETHAt)
   Ethanolamine [extracellular space] <-> Ethanolamine [cytosol]

24. Iron  II  transport (FE2t)
   Fe2+ [extracellular space] -> Fe2+ [cytosol]
   Genes: k141_116_18 or k141_158_33 or k141_168_67 or k141_168_72 or k141_168_73 or k141_20_22

25. Formate transport via diffusion (FORt)
   Formate [cytosol] -> Formate [extracellular space]
   Genes: k141_195_70

26. Fructose transport via PEP:Pyr PTS (f6p generating) (FRUpts2)
   D-Fructose [extracellular space] + Phosphoenolpyruvate [cytosol] -> D-Fructose 6-phosphate [cytosol] + Pyruvate [cytosol]
   Genes: k141_160_15 or (k141_10_8 and k141_10_9) or (k141_116_34 and k141_160_15) or (k141_22_4 and k141_22_5) or (k141_116_32 and k141_116_34 and k141_12_9) or (k141_12_10 and k141_12_8 and k141_12_9) or (k141_12_10 and k141_12_9 and k141_24_8) or (k141_116_35 and k141_12_10 and k141_12_9 and k141_24_7)

27. Glyceraldehyde facilitated diffusion (GLYALDt)
   D-Glyceraldehyde [extracellular space] <-> D-Glyceraldehyde [cytosol]
   Genes: k141_158_4 or k141_168_82

28. Glycerol transport via channel (GLYCt)
   Glycerol [cytosol] <-> Glycerol [extracellular space]
   Genes: k141_158_4 or k141_168_82 or k141_195_61

29. Glycine reversible transport via proton symport (GLYt2r)
   Glycine [extracellular space] + H+ [extracellular space] -> Glycine [cytosol] + H+ [cytosol]
   Genes: k141_185_12 or k141_56_19

30. Guanine reversible transport via proton symport (GUAt2r)
   Guanine [extracellular space] + H+ [extracellular space] -> Guanine [cytosol] + H+ [cytosol]
   Genes: k141_13_6 or k141_152_11

31. H2O transport via diffusion (H2Ot)
   H2O [extracellular space] <-> H2O [cytosol]
   Genes: k141_158_4 or k141_168_82 (can also be spontaneous)

32. Hypoxanthine reversible transport via proton symport (HXANt2r)
   H+ [extracellular space] + Hypoxanthine [extracellular space] -> H+ [cytosol] + Hypoxanthine [cytosol]
   Genes: k141_13_6 or k141_152_11

33. Potassium reversible transport  via proton symport (Kt2r)
   H+ [extracellular space] + Potassium [extracellular space] -> H+ [cytosol] + Potassium [cytosol]
   Genes: k141_186_44 or (k141_186_44 and k141_35_6) or (k141_35_6 and k141_98_49)

34. LYStiDF (LYSt5r)
   L-Lysine [extracellular space] <-> L-Lysine [cytosol]
   Genes: k141_98_9

35. Maltotetraose transport via ABC system (MALTTTRabc), EC 3.6.3
   ATP [cytosol] + H2O [cytosol] + Maltotetraose [extracellular space] -> ADP [cytosol] + H+ [cytosol] + Maltotetraose [cytosol] + Phosphate [cytosol]
   Genes: k141_95_20

36. Maltose transport in via proton symport (MALTt2)
   H+ [extracellular space] + Maltose [extracellular space] -> H+ [cytosol] + Maltose [cytosol]
   Genes: k141_95_128

37. D mannose transport in via proton symport (MANt2)
   H+ [extracellular space] + D-Mannose [extracellular space] -> H+ [cytosol] + D-Mannose [cytosol]
   Genes: k141_95_128

38. Sodium proton antiporter  HNA is 11 (NAt3_1)
   H+ [extracellular space] + Sodium [cytosol] -> H+ [cytosol] + Sodium [extracellular space]
   Genes: k141_115_60 or k141_95_66 or k141_9_45

39. Ammonia reversible transport (NH4t)
   Ammonium [extracellular space] <-> Ammonium [cytosol]
   Genes: k141_158_4

40. NO transport (diffusion) (NOt)
   Nitric oxide [extracellular space] <-> Nitric oxide [cytosol]

41. Octadecenoate  n C181  transport in via uniport (OCDCEAt)
   Octadecenoate (n-C18:1) [extracellular space] <-> Octadecenoate (n-C18:1) [cytosol]

42. Phenylacetaldehyde transport  extracellular (PACALDt)
   Phenylacetaldehyde [cytosol] <-> Phenylacetaldehyde [extracellular space]

43. Heme transport (PHEMEt)
   Protoheme [extracellular space] <-> Protoheme [cytosol]
   Genes: k141_115_62

44. L proline reversible transport via proton symport (PROt2r)
   H+ [extracellular space] + L-Proline [extracellular space] -> H+ [cytosol] + L-Proline [cytosol]
   Genes: k141_56_19

45. Spermidine transport in via proton antiport (SPMDt3i)
   H+ [extracellular space] + Spermidine [cytosol] -> H+ [cytosol] + Spermidine [extracellular space]
   Genes: k141_96_16

46. Succinate transport via proton symport (SUCCt2r)
   H+ [extracellular space] + Succinate [extracellular space] -> H+ [cytosol] + Succinate [cytosol]
   Genes: k141_118_35

47. Sucrose transport in via proton symport (SUCRt2)
   H+ [extracellular space] + Sucrose [extracellular space] -> H+ [cytosol] + Sucrose [cytosol]
   Genes: k141_95_128

48. Thymidine transport in via sodium symport (THMDt4)
   Sodium [extracellular space] + Thymidine [extracellular space] -> Sodium [cytosol] + Thymidine [cytosol]
   Genes: k141_115_32

49. Uracil transport via facilated diffusion (URAt)
   Uracil [extracellular space] <-> Uracil [cytosol]
   Genes: k141_20_12

50. Urea transport via facilitate diffusion (UREAt)
   Urea [extracellular space] <-> Urea [cytosol]
   Genes: k141_158_4 or k141_168_82

51. Uridine transport in via proton symport (URIt2)
   H+ [extracellular space] + Uridine [extracellular space] -> H+ [cytosol] + Uridine [cytosol]
   Genes: k141_115_32

52. D xylose reversible transport (XYLt)
   D-Xylose [extracellular space] <-> D-Xylose [cytosol]
   Genes: k141_116_34 and k141_167_52 and k141_167_53 and k141_167_54

53. Ornithine transport via diffusion (ORNt)
   Ornithine [extracellular space] <-> Ornithine [cytosol]
   Genes: k141_98_9

54. Putrescine/ornithine antiporter (PTRCORNt7)
   Ornithine [cytosol] + Putrescine [extracellular space] <-> Ornithine [extracellular space] + Putrescine [cytosol]
   Genes: k141_20_32